One subsystem of Ralstonia solanacearum (kerima01/FluxAnalysis_Ralstonia), a genome-scale metabolic model of Ralstonia solanacearum: 75 reactions and 76 genes (part 1 of 2).

1. Type III effector biosynthesis RipW
   25 L Valyl tRNA Val + 32 L Seryl tRNA Ser + 25 L Prolyl tRNA Pro + 29 L Threonyl tRNA Thr + 25 L Lysine tRNA Lys + 8 L Tyrosyl tRNA Tyr + 13 L Phenylalanyl tRNA Phe + 10 L Arginyl tRNA Arg + 46 Glycyl tRNA Gly + 1263.12 ATP + L Tryptophanyl tRNA Trp + 18 L Leucyl tRNA Leu + 26 L Asparaginyl tRNA Asn + 22 L Glutaminyl tRNA Gln + 1263.12 H2O + 4 L Methionyl tRNA Met + 12 L Glutamyl tRNA Glu + 32 L Alanyl tRNA Ala + 27 L Aspartyl tRNA Asp + 11 L Histidyl tRNA His + 14 L Isoleucyl tRNA Ile => 8 tRNA Tyr + 53 tRNA Asp + 22 tRNA Gln + 12 tRNA Glu + 14 tRNA Ile + 11 tRNA His + 32 tRNA Ala + 10 tRNA Arg + 32 tRNA Ser + 1263.12 Phosphate + 25 tRNA Pro + 25 tRNA Lys + 13 tRNA Phe + 25 tRNA Val + 18 tRNA Leu + 29 tRNA Thr + tRNA Trp + 1263.12 ADP + 46 tRNA Gly + 4 tRNA Met + Type III Effector RipW + 1263.12 proton H  (cytoplasm)
   Genes: RSc2775

2. Type III effector biosynthesis RipAP
   L Lysine tRNA Lys + 5 L Asparaginyl tRNA Asn + 12 L Phenylalanyl tRNA Phe + 18 L Valyl tRNA Val + 12 L Isoleucyl tRNA Ile + 51 L Alanyl tRNA Ala + 23 L Leucyl tRNA Leu + 2 L Tryptophanyl tRNA Trp + 6 L Glutaminyl tRNA Gln + 993.876 ATP + 18 L Aspartyl tRNA Asp + 22 Glycyl tRNA Gly + 12 L Seryl tRNA Ser + 32 L Arginyl tRNA Arg + 14 L Threonyl tRNA Thr + 22 L Glutamyl tRNA Glu + 993.876 H2O + 14 L Tyrosyl tRNA Tyr + 6 L Histidyl tRNA His + 17 L Prolyl tRNA Pro + 7 L Methionyl tRNA Met + 5 L Cysteinyl tRNA Cys => 23 tRNA Leu + 993.876 proton H + 993.876 Phosphate + 17 tRNA Pro + 14 tRNA Thr + 23 tRNA Asp + 5 tRNA Cys + 6 tRNA His + 2 tRNA Trp + 12 tRNA Ile + 7 tRNA Met + 32 tRNA Arg + 51 tRNA Ala + 14 tRNA Tyr + tRNA Lys + 993.876 ADP + 22 tRNA Gly + Type III Effector RipAP + 18 tRNA Val + 12 tRNA Ser + 6 tRNA Gln + 22 tRNA Glu + 12 tRNA Phe  (cytoplasm)
   Genes: RSp0882

3. Type III effector biosynthesis RipA2
   95 Glycyl tRNA Gly + 3746.15 ATP + 90 L Arginyl tRNA Arg + 33 L Phenylalanyl tRNA Phe + 25 L Asparaginyl tRNA Asn + 15 L Tryptophanyl tRNA Trp + 37 L Isoleucyl tRNA Ile + 40 L Lysine tRNA Lys + 71 L Aspartyl tRNA Asp + 69 L Threonyl tRNA Thr + 43 L Glutamyl tRNA Glu + 22 L Methionyl tRNA Met + 80 L Seryl tRNA Ser + 42 L Histidyl tRNA His + 19 L Tyrosyl tRNA Tyr + 35 L Glutaminyl tRNA Gln + 65 L Prolyl tRNA Pro + 179 L Alanyl tRNA Ala + 59 L Valyl tRNA Val + 3746.15 H2O + 103 L Leucyl tRNA Leu + 5 L Cysteinyl tRNA Cys => 35 tRNA Gln + 37 tRNA Ile + 19 tRNA Tyr + 69 tRNA Thr + 3746.15 proton H + 15 tRNA Trp + 103 tRNA Leu + 59 tRNA Val + Type III Effector RipA2 + 179 tRNA Ala + 90 tRNA Arg + 5 tRNA Cys + 80 tRNA Ser + 65 tRNA Pro + 95 tRNA Gly + 96 tRNA Asp + 3746.15 Phosphate + 40 tRNA Lys + 42 tRNA His + 33 tRNA Phe + 43 tRNA Glu + 22 tRNA Met + 3746.15 ADP  (cytoplasm)
   Genes: RSp0099

4. Type III effector biosynthesis RipG1
   25 L Valyl tRNA Val + 33 L Isoleucyl tRNA Ile + 56 Glycyl tRNA Gly + 46 L Seryl tRNA Ser + 37 L Arginyl tRNA Arg + 6 L Tyrosyl tRNA Tyr + 64 L Threonyl tRNA Thr + 2197.16 ATP + 6 L Cysteinyl tRNA Cys + 11 L Phenylalanyl tRNA Phe + 85 L Leucyl tRNA Leu + 44 L Asparaginyl tRNA Asn + 13 L Prolyl tRNA Pro + 16 L Lysine tRNA Lys + 121 L Alanyl tRNA Ala + 2197.16 H2O + 33 L Aspartyl tRNA Asp + 18 L Glutaminyl tRNA Gln + 8 L Histidyl tRNA His + 26 L Glutamyl tRNA Glu + 7 L Methionyl tRNA Met + 6 L Tryptophanyl tRNA Trp => 13 tRNA Pro + 16 tRNA Lys + 121 tRNA Ala + 77 tRNA Asp + 37 tRNA Arg + 2197.16 proton H + 8 tRNA His + 11 tRNA Phe + 26 tRNA Glu + Type III Effector RipG1 + 56 tRNA Gly + 6 tRNA Tyr + 33 tRNA Ile + 7 tRNA Met + 85 tRNA Leu + 6 tRNA Cys + 25 tRNA Val + 46 tRNA Ser + 64 tRNA Thr + 6 tRNA Trp + 18 tRNA Gln + 2197.16 ADP + 2197.16 Phosphate  (cytoplasm)
   Genes: RSp0914

5. Type III effector biosynthesis RipAW
   20 L Glutaminyl tRNA Gln + 14 L Asparaginyl tRNA Asn + 8 L Tyrosyl tRNA Tyr + 44 L Leucyl tRNA Leu + 18 L Phenylalanyl tRNA Phe + 7 L Lysine tRNA Lys + 18 L Threonyl tRNA Thr + 1489.15 H2O + 5 L Tryptophanyl tRNA Trp + 32 L Glutamyl tRNA Glu + 31 L Prolyl tRNA Pro + 1489.15 ATP + 9 L Isoleucyl tRNA Ile + 11 L Methionyl tRNA Met + 46 L Arginyl tRNA Arg + 7 L Cysteinyl tRNA Cys + 14 L Histidyl tRNA His + 24 L Aspartyl tRNA Asp + 58 L Alanyl tRNA Ala + 27 L Valyl tRNA Val + 29 L Seryl tRNA Ser + 26 Glycyl tRNA Gly => 44 tRNA Leu + 26 tRNA Gly + 1489.15 Phosphate + 31 tRNA Pro + Type III Effector RipAW + 29 tRNA Ser + 1489.15 ADP + 8 tRNA Tyr + 32 tRNA Glu + 38 tRNA Asp + 18 tRNA Phe + 14 tRNA His + 58 tRNA Ala + 5 tRNA Trp + 9 tRNA Ile + 27 tRNA Val + 20 tRNA Gln + 1489.15 proton H + 7 tRNA Cys + 11 tRNA Met + 18 tRNA Thr + 7 tRNA Lys + 46 tRNA Arg  (cytoplasm)
   Genes: RSp1475

6. Type III effector biosynthesis RipP2
   20 L Glutaminyl tRNA Gln + 28 Glycyl tRNA Gly + 34 L Threonyl tRNA Thr + 38 L Leucyl tRNA Leu + 6 L Tyrosyl tRNA Tyr + 33 L Valyl tRNA Val + 24 L Glutamyl tRNA Glu + 34 L Prolyl tRNA Pro + 11 L Phenylalanyl tRNA Phe + 44 L Seryl tRNA Ser + L Tryptophanyl tRNA Trp + 60 L Alanyl tRNA Ala + 1622.11 ATP + 16 L Lysine tRNA Lys + 11 L Isoleucyl tRNA Ile + 15 L Methionyl tRNA Met + 33 L Aspartyl tRNA Asp + 14 L Histidyl tRNA His + 45 L Arginyl tRNA Arg + 2 L Cysteinyl tRNA Cys + 1622.11 H2O + 19 L Asparaginyl tRNA Asn => 34 tRNA Pro + 16 tRNA Lys + 1622.11 ADP + 34 tRNA Thr + 2 tRNA Cys + 14 tRNA His + 45 tRNA Arg + 11 tRNA Ile + 11 tRNA Phe + 1622.11 Phosphate + 1622.11 proton H + 38 tRNA Leu + 52 tRNA Asp + 20 tRNA Gln + 6 tRNA Tyr + 15 tRNA Met + Type III Effector RipP2 + 28 tRNA Gly + 24 tRNA Glu + 33 tRNA Val + 60 tRNA Ala + tRNA Trp + 44 tRNA Ser  (cytoplasm)
   Genes: RSc0868

7. Type III effector biosynthesis RipI
   52 L Leucyl tRNA Leu + 22 L Histidyl tRNA His + 30 L Threonyl tRNA Thr + 33 L Arginyl tRNA Arg + 21 L Aspartyl tRNA Asp + 13 L Phenylalanyl tRNA Phe + 62 L Alanyl tRNA Ala + 9 L Tyrosyl tRNA Tyr + 13 L Isoleucyl tRNA Ile + 21 L Prolyl tRNA Pro + 32 L Glutamyl tRNA Glu + L Cysteinyl tRNA Cys + 16 L Valyl tRNA Val + 19 Glycyl tRNA Gly + L Tryptophanyl tRNA Trp + 30 L Seryl tRNA Ser + 1429.32 H2O + 24 L Glutaminyl tRNA Gln + 9 L Asparaginyl tRNA Asn + 4 L Methionyl tRNA Met + 18 L Lysine tRNA Lys + 1429.32 ATP => 16 tRNA Val + 13 tRNA Ile + 1429.32 proton H + 19 tRNA Gly + 32 tRNA Glu + 30 tRNA Ser + 52 tRNA Leu + 30 tRNA Thr + 24 tRNA Gln + 1429.32 ADP + 18 tRNA Lys + Type III Effector RipI + 30 tRNA Asp + 22 tRNA His + 13 tRNA Phe + 1429.32 Phosphate + 21 tRNA Pro + tRNA Cys + 33 tRNA Arg + tRNA Trp + 62 tRNA Ala + 4 tRNA Met + 9 tRNA Tyr  (cytoplasm)
   Genes: RSc0041

8. Type III effector biosynthesis RipTAL
   4138.38 ATP + 88 L Valyl tRNA Val + 9 L Tryptophanyl tRNA Trp + 223 L Alanyl tRNA Ala + 44 L Isoleucyl tRNA Ile + 4138.38 H2O + 22 L Phenylalanyl tRNA Phe + 100 L Prolyl tRNA Pro + 6 L Methionyl tRNA Met + 6 L Cysteinyl tRNA Cys + 35 L Lysine tRNA Lys + 95 L Arginyl tRNA Arg + 20 L Asparaginyl tRNA Asn + 89 Glycyl tRNA Gly + 24 L Tyrosyl tRNA Tyr + 91 L Seryl tRNA Ser + 140 L Leucyl tRNA Leu + 69 L Glutaminyl tRNA Gln + 29 L Histidyl tRNA His + 63 L Glutamyl tRNA Glu + 35 L Aspartyl tRNA Asp + 57 L Threonyl tRNA Thr => 4138.38 Phosphate + 89 tRNA Gly + 22 tRNA Phe + 91 tRNA Ser + 69 tRNA Gln + 4138.38 proton H + 140 tRNA Leu + 55 tRNA Asp + 57 tRNA Thr + 95 tRNA Arg + 63 tRNA Glu + 88 tRNA Val + Type III Effector RipTAL + 223 tRNA Ala + 4138.38 ADP + 35 tRNA Lys + 6 tRNA Cys + 29 tRNA His + 6 tRNA Met + 44 tRNA Ile + 24 tRNA Tyr + 100 tRNA Pro + 9 tRNA Trp  (cytoplasm)
   Genes: RSc1815

9. Type III effector biosynthesis RipU2
   983.904 H2O + 11 L Aspartyl tRNA Asp + 35 L Seryl tRNA Ser + 14 L Lysine tRNA Lys + 18 L Valyl tRNA Val + 983.904 ATP + 19 L Leucyl tRNA Leu + 2 L Tryptophanyl tRNA Trp + 6 L Isoleucyl tRNA Ile + 6 L Methionyl tRNA Met + 17 L Glutaminyl tRNA Gln + 16 L Threonyl tRNA Thr + 19 Glycyl tRNA Gly + 19 L Prolyl tRNA Pro + 25 L Glutamyl tRNA Glu + 7 L Phenylalanyl tRNA Phe + 14 L Histidyl tRNA His + 22 L Arginyl tRNA Arg + 7 L Asparaginyl tRNA Asn + 2 L Tyrosyl tRNA Tyr + 37 L Alanyl tRNA Ala => 16 tRNA Thr + 25 tRNA Glu + 983.904 Phosphate + 19 tRNA Gly + 19 tRNA Leu + 17 tRNA Gln + 19 tRNA Pro + 14 tRNA His + 6 tRNA Ile + 2 tRNA Tyr + 37 tRNA Ala + 2 tRNA Trp + 35 tRNA Ser + 7 tRNA Phe + 983.904 ADP + 18 tRNA Asp + 983.904 proton H + 6 tRNA Met + 18 tRNA Val + 22 tRNA Arg + 14 tRNA Lys + Type III Effector RipU2  (cytoplasm)
   Genes: RSp1212

10. Type III effector biosynthesis RipN
   24 L Asparaginyl tRNA Asn + 9 L Histidyl tRNA His + 3 L Cysteinyl tRNA Cys + 36 L Prolyl tRNA Pro + 22 L Seryl tRNA Ser + 27 L Threonyl tRNA Thr + 32 L Glutamyl tRNA Glu + 31 L Aspartyl tRNA Asp + 22 Glycyl tRNA Gly + 78 L Alanyl tRNA Ala + 40 L Leucyl tRNA Leu + 28 L Glutaminyl tRNA Gln + 7 L Tyrosyl tRNA Tyr + L Tryptophanyl tRNA Trp + 28 L Arginyl tRNA Arg + 21 L Isoleucyl tRNA Ile + 11 L Methionyl tRNA Met + 1575.58 H2O + 15 L Phenylalanyl tRNA Phe + 24 L Valyl tRNA Val + 1575.58 ATP + 15 L Lysine tRNA Lys => 15 tRNA Phe + 21 tRNA Ile + 32 tRNA Glu + 27 tRNA Thr + 1575.58 proton H + 1575.58 ADP + 15 tRNA Lys + 22 tRNA Ser + 24 tRNA Val + 55 tRNA Asp + 36 tRNA Pro + 1575.58 Phosphate + 3 tRNA Cys + 9 tRNA His + Type III Effector RipN + 28 tRNA Arg + 40 tRNA Leu + 7 tRNA Tyr + 22 tRNA Gly + 11 tRNA Met + tRNA Trp + 28 tRNA Gln + 78 tRNA Ala  (cytoplasm)
   Genes: RSp1130

11. Type III effector biosynthesis RipB
   1628.76 ATP + 20 L Glutaminyl tRNA Gln + 17 L Seryl tRNA Ser + 11 L Tyrosyl tRNA Tyr + 48 L Leucyl tRNA Leu + 37 L Arginyl tRNA Arg + 12 L Isoleucyl tRNA Ile + 1628.76 H2O + 21 L Glutamyl tRNA Glu + 10 L Asparaginyl tRNA Asn + 12 L Methionyl tRNA Met + 5 L Tryptophanyl tRNA Trp + 73 L Alanyl tRNA Ala + 4 L Cysteinyl tRNA Cys + 14 L Phenylalanyl tRNA Phe + 13 L Histidyl tRNA His + 33 L Aspartyl tRNA Asp + 35 L Prolyl tRNA Pro + 34 Glycyl tRNA Gly + 40 L Valyl tRNA Val + 23 L Lysine tRNA Lys + 28 L Threonyl tRNA Thr => 73 tRNA Ala + 13 tRNA His + 1628.76 Phosphate + 37 tRNA Arg + 23 tRNA Lys + 14 tRNA Phe + 21 tRNA Glu + 40 tRNA Val + 1628.76 proton H + 5 tRNA Trp + 34 tRNA Gly + 20 tRNA Gln + 17 tRNA Ser + 28 tRNA Thr + 1628.76 ADP + 12 tRNA Ile + 35 tRNA Pro + 48 tRNA Leu + 12 tRNA Met + Type III Effector RipB + 4 tRNA Cys + 43 tRNA Asp + 11 tRNA Tyr  (cytoplasm)
   Genes: RSc0245

12. Type III effector biosynthesis RipS4
   8542.68 ATP + 170 Glycyl tRNA Gly + 128 L Valyl tRNA Val + 50 L Histidyl tRNA His + 54 L Phenylalanyl tRNA Phe + 242 L Arginyl tRNA Arg + 8542.68 H2O + 129 L Seryl tRNA Ser + 136 L Glutamyl tRNA Glu + 33 L Cysteinyl tRNA Cys + 60 L Isoleucyl tRNA Ile + 41 L Tryptophanyl tRNA Trp + 109 L Threonyl tRNA Thr + 152 L Prolyl tRNA Pro + 153 L Aspartyl tRNA Asp + 305 L Leucyl tRNA Leu + 442 L Alanyl tRNA Ala + 61 L Asparaginyl tRNA Asn + 33 L Tyrosyl tRNA Tyr + 141 L Glutaminyl tRNA Gln + 81 L Lysine tRNA Lys + 50 L Methionyl tRNA Met => 54 tRNA Phe + 136 tRNA Glu + 442 tRNA Ala + 152 tRNA Pro + 305 tRNA Leu + 129 tRNA Ser + 50 tRNA Met + 8542.68 proton H + 214 tRNA Asp + 33 tRNA Tyr + 170 tRNA Gly + 109 tRNA Thr + Type III Effector RipS4 + 41 tRNA Trp + 8542.68 ADP + 33 tRNA Cys + 81 tRNA Lys + 128 tRNA Val + 242 tRNA Arg + 60 tRNA Ile + 50 tRNA His + 141 tRNA Gln + 8542.68 Phosphate  (cytoplasm)
   Genes: RSc1839

13. Type III effector biosynthesis RipBA
   5 L Methionyl tRNA Met + 1030.44 H2O + 8 L Asparaginyl tRNA Asn + 16 L Glutamyl tRNA Glu + 5 L Tyrosyl tRNA Tyr + 29 L Arginyl tRNA Arg + 18 L Threonyl tRNA Thr + 27 Glycyl tRNA Gly + 15 L Glutaminyl tRNA Gln + 5 L Tryptophanyl tRNA Trp + 28 L Alanyl tRNA Ala + 13 L Valyl tRNA Val + 19 L Aspartyl tRNA Asp + 17 L Isoleucyl tRNA Ile + 20 L Lysine tRNA Lys + 19 L Seryl tRNA Ser + 24 L Prolyl tRNA Pro + 8 L Phenylalanyl tRNA Phe + 1030.44 ATP + 8 L Histidyl tRNA His + 24 L Leucyl tRNA Leu + 2 L Cysteinyl tRNA Cys => 5 tRNA Met + 20 tRNA Lys + 2 tRNA Cys + Type III Effector RipBA + 8 tRNA His + 13 tRNA Val + 8 tRNA Phe + 17 tRNA Ile + 1030.44 ADP + 29 tRNA Arg + 5 tRNA Tyr + 19 tRNA Ser + 5 tRNA Trp + 16 tRNA Glu + 28 tRNA Ala + 1030.44 proton H + 24 tRNA Leu + 15 tRNA Gln + 27 tRNA Gly + 18 tRNA Thr + 27 tRNA Asp + 1030.44 Phosphate + 24 tRNA Pro  (cytoplasm)
   Genes: RSp1601

14. Type III effector biosynthesis RipAN
   110 Glycyl tRNA Gly + 86 L Threonyl tRNA Thr + 32 L Tyrosyl tRNA Tyr + 31 L Methionyl tRNA Met + 66 L Lysine tRNA Lys + 81 L Aspartyl tRNA Asp + 75 L Glutaminyl tRNA Gln + 47 L Histidyl tRNA His + 4786.56 ATP + 133 L Leucyl tRNA Leu + 102 L Prolyl tRNA Pro + 40 L Phenylalanyl tRNA Phe + 4 L Cysteinyl tRNA Cys + 4786.56 H2O + 98 L Arginyl tRNA Arg + 45 L Isoleucyl tRNA Ile + 58 L Valyl tRNA Val + 64 L Asparaginyl tRNA Asn + 10 L Tryptophanyl tRNA Trp + 65 L Glutamyl tRNA Glu + 90 L Seryl tRNA Ser + 203 L Alanyl tRNA Ala => 58 tRNA Val + Type III Effector RipAN + 40 tRNA Phe + 90 tRNA Ser + 203 tRNA Ala + 4786.56 ADP + 45 tRNA Ile + 66 tRNA Lys + 75 tRNA Gln + 145 tRNA Asp + 31 tRNA Met + 86 tRNA Thr + 10 tRNA Trp + 65 tRNA Glu + 98 tRNA Arg + 102 tRNA Pro + 4786.56 Phosphate + 4 tRNA Cys + 4786.56 proton H + 110 tRNA Gly + 32 tRNA Tyr + 133 tRNA Leu + 47 tRNA His  (cytoplasm)
   Genes: RSp0845

15. Type III effector biosynthesis RipO1
   32 L Seryl tRNA Ser + 54 L Alanyl tRNA Ala + 25 L Aspartyl tRNA Asp + 20 L Glutaminyl tRNA Gln + 35 Glycyl tRNA Gly + 5 L Tryptophanyl tRNA Trp + 24 L Lysine tRNA Lys + 1701.89 ATP + 32 L Threonyl tRNA Thr + 18 L Isoleucyl tRNA Ile + 1701.89 H2O + 19 L Tyrosyl tRNA Tyr + 26 L Valyl tRNA Val + 17 L Histidyl tRNA His + 21 L Phenylalanyl tRNA Phe + 8 L Cysteinyl tRNA Cys + 47 L Leucyl tRNA Leu + 9 L Methionyl tRNA Met + 36 L Glutamyl tRNA Glu + 35 L Arginyl tRNA Arg + 27 L Asparaginyl tRNA Asn + 22 L Prolyl tRNA Pro => 8 tRNA Cys + 1701.89 ADP + 47 tRNA Leu + 19 tRNA Tyr + Type III Effector RipO1 + 36 tRNA Glu + 24 tRNA Lys + 17 tRNA His + 21 tRNA Phe + 5 tRNA Trp + 52 tRNA Asp + 32 tRNA Ser + 20 tRNA Gln + 18 tRNA Ile + 22 tRNA Pro + 35 tRNA Gly + 35 tRNA Arg + 32 tRNA Thr + 9 tRNA Met + 26 tRNA Val + 1701.89 proton H + 54 tRNA Ala + 1701.89 Phosphate  (cytoplasm)
   Genes: RSp0323

16. Type III effector biosynthesis RipAY
   14 L Asparaginyl tRNA Asn + 1382.78 ATP + 8 L Tyrosyl tRNA Tyr + 38 L Leucyl tRNA Leu + 36 L Seryl tRNA Ser + 49 L Alanyl tRNA Ala + 42 L Prolyl tRNA Pro + 22 L Lysine tRNA Lys + 10 L Isoleucyl tRNA Ile + L Cysteinyl tRNA Cys + 11 L Glutaminyl tRNA Gln + 28 L Arginyl tRNA Arg + 22 L Glutamyl tRNA Glu + 21 L Threonyl tRNA Thr + 29 L Valyl tRNA Val + 8 L Phenylalanyl tRNA Phe + 31 Glycyl tRNA Gly + 7 L Methionyl tRNA Met + 1382.78 H2O + 22 L Aspartyl tRNA Asp + 11 L Histidyl tRNA His + 6 L Tryptophanyl tRNA Trp => 11 tRNA Gln + 10 tRNA Ile + 1382.78 proton H + 8 tRNA Tyr + 29 tRNA Val + 31 tRNA Gly + 8 tRNA Phe + 11 tRNA His + 36 tRNA Asp + 38 tRNA Leu + Type III Effector RipAY + 7 tRNA Met + 1382.78 Phosphate + 28 tRNA Arg + 6 tRNA Trp + 21 tRNA Thr + 1382.78 ADP + tRNA Cys + 42 tRNA Pro + 49 tRNA Ala + 22 tRNA Lys + 22 tRNA Glu + 36 tRNA Ser  (cytoplasm)
   Genes: RSp1022

17. Type III effector biosynthesis RipY
   79 L Arginyl tRNA Arg + 32 L Asparaginyl tRNA Asn + 11 L Tyrosyl tRNA Tyr + 139 L Alanyl tRNA Ala + 57 L Prolyl tRNA Pro + 66 L Glutamyl tRNA Glu + 34 L Isoleucyl tRNA Ile + 12 L Methionyl tRNA Met + 5 L Tryptophanyl tRNA Trp + 3088 H2O + 85 L Leucyl tRNA Leu + 62 Glycyl tRNA Gly + 3088 ATP + 58 L Valyl tRNA Val + 38 L Histidyl tRNA His + 7 L Cysteinyl tRNA Cys + 33 L Lysine tRNA Lys + 43 L Glutaminyl tRNA Gln + 45 L Seryl tRNA Ser + 56 L Aspartyl tRNA Asp + 23 L Phenylalanyl tRNA Phe + 44 L Threonyl tRNA Thr => 58 tRNA Val + 34 tRNA Ile + 3088 Phosphate + 44 tRNA Thr + 3088 ADP + Type III Effector RipY + 38 tRNA His + 66 tRNA Glu + 45 tRNA Ser + 43 tRNA Gln + 57 tRNA Pro + 5 tRNA Trp + 79 tRNA Arg + 3088 proton H + 85 tRNA Leu + 12 tRNA Met + 139 tRNA Ala + 33 tRNA Lys + 7 tRNA Cys + 88 tRNA Asp + 23 tRNA Phe + 11 tRNA Tyr + 62 tRNA Gly  (cytoplasm)
   Genes: RSc0257

18. Type III effector biosynthesis RipAR
   26 L Glutaminyl tRNA Gln + 99 L Alanyl tRNA Ala + 73 L Leucyl tRNA Leu + 5 L Tyrosyl tRNA Tyr + 33 L Threonyl tRNA Thr + 27 L Glutamyl tRNA Glu + 6 L Cysteinyl tRNA Cys + 20 L Valyl tRNA Val + 2011.02 ATP + 18 L Isoleucyl tRNA Ile + 11 L Phenylalanyl tRNA Phe + 53 L Arginyl tRNA Arg + 58 L Prolyl tRNA Pro + 27 L Histidyl tRNA His + 11 L Methionyl tRNA Met + 2011.02 H2O + 30 L Seryl tRNA Ser + 33 L Aspartyl tRNA Asp + 22 L Asparaginyl tRNA Asn + 42 Glycyl tRNA Gly + 5 L Lysine tRNA Lys + 6 L Tryptophanyl tRNA Trp => 27 tRNA His + 20 tRNA Val + 58 tRNA Pro + 30 tRNA Ser + 33 tRNA Thr + 73 tRNA Leu + 55 tRNA Asp + 11 tRNA Phe + 5 tRNA Tyr + 42 tRNA Gly + Type III Effector RipAR + 5 tRNA Lys + 18 tRNA Ile + 2011.02 Phosphate + 53 tRNA Arg + 99 tRNA Ala + 26 tRNA Gln + 6 tRNA Cys + 6 tRNA Trp + 2011.02 proton H + 11 tRNA Met + 27 tRNA Glu + 2011.02 ADP  (cytoplasm)
   Genes: RSp1236

19. Type III effector biosynthesis RipAK
   50 L Seryl tRNA Ser + 56 Glycyl tRNA Gly + 9 L Tryptophanyl tRNA Trp + 29 L Threonyl tRNA Thr + 34 L Glutaminyl tRNA Gln + 11 L Tyrosyl tRNA Tyr + 147 L Alanyl tRNA Ala + 54 L Valyl tRNA Val + 2689.12 ATP + 89 L Leucyl tRNA Leu + 18 L Asparaginyl tRNA Asn + 48 L Glutamyl tRNA Glu + 55 L Prolyl tRNA Pro + 18 L Isoleucyl tRNA Ile + 4 L Cysteinyl tRNA Cys + 67 L Arginyl tRNA Arg + 21 L Phenylalanyl tRNA Phe + 45 L Aspartyl tRNA Asp + 29 L Histidyl tRNA His + 18 L Lysine tRNA Lys + 7 L Methionyl tRNA Met + 2689.12 H2O => 63 tRNA Asp + 89 tRNA Leu + 55 tRNA Pro + 54 tRNA Val + 2689.12 proton H + 21 tRNA Phe + 18 tRNA Lys + 56 tRNA Gly + 18 tRNA Ile + 2689.12 ADP + 34 tRNA Gln + 7 tRNA Met + 29 tRNA His + 2689.12 Phosphate + 147 tRNA Ala + 50 tRNA Ser + 4 tRNA Cys + 29 tRNA Thr + 48 tRNA Glu + 11 tRNA Tyr + Type III Effector RipAK + 67 tRNA Arg + 9 tRNA Trp  (cytoplasm)
   Genes: RSc2359

20. Type III effector biosynthesis RipR
   111 L Valyl tRNA Val + 5790.41 H2O + 67 L Lysine tRNA Lys + 187 L Leucyl tRNA Leu + 79 L Threonyl tRNA Thr + 5790.41 ATP + 39 L Isoleucyl tRNA Ile + 108 L Seryl tRNA Ser + 20 L Tyrosyl tRNA Tyr + 90 L Aspartyl tRNA Asp + 7 L Cysteinyl tRNA Cys + 24 L Tryptophanyl tRNA Trp + 90 L Glutaminyl tRNA Gln + 167 Glycyl tRNA Gly + 127 L Prolyl tRNA Pro + 130 L Arginyl tRNA Arg + 248 L Alanyl tRNA Ala + 37 L Methionyl tRNA Met + 35 L Asparaginyl tRNA Asn + 48 L Histidyl tRNA His + 76 L Glutamyl tRNA Glu + 52 L Phenylalanyl tRNA Phe => 79 tRNA Thr + 48 tRNA His + 127 tRNA Pro + 167 tRNA Gly + 37 tRNA Met + 248 tRNA Ala + 187 tRNA Leu + 111 tRNA Val + 20 tRNA Tyr + 52 tRNA Phe + 67 tRNA Lys + 76 tRNA Glu + 90 tRNA Gln + 130 tRNA Arg + 125 tRNA Asp + 108 tRNA Ser + 24 tRNA Trp + 7 tRNA Cys + 5790.41 Phosphate + 5790.41 ADP + 5790.41 proton H + Type III Effector RipR + 39 tRNA Ile  (cytoplasm)
   Genes: RSp1281

21. Type III effector biosynthesis RipG6
   5 L Methionyl tRNA Met + 19 L Glutaminyl tRNA Gln + 42 L Asparaginyl tRNA Asn + 5 L Tyrosyl tRNA Tyr + 30 L Threonyl tRNA Thr + 2060.88 H2O + 6 L Cysteinyl tRNA Cys + 28 L Valyl tRNA Val + 28 L Glutamyl tRNA Glu + 62 Glycyl tRNA Gly + 13 L Lysine tRNA Lys + 88 L Leucyl tRNA Leu + 28 L Isoleucyl tRNA Ile + 7 L Phenylalanyl tRNA Phe + 24 L Prolyl tRNA Pro + 8 L Histidyl tRNA His + 2060.88 ATP + 27 L Aspartyl tRNA Asp + 43 L Arginyl tRNA Arg + 61 L Seryl tRNA Ser + 6 L Tryptophanyl tRNA Trp + 90 L Alanyl tRNA Ala => 5 tRNA Met + 2060.88 proton H + 28 tRNA Glu + 8 tRNA His + Type III Effector RipG6 + 61 tRNA Ser + 30 tRNA Thr + 5 tRNA Tyr + 13 tRNA Lys + 2060.88 ADP + 90 tRNA Ala + 19 tRNA Gln + 7 tRNA Phe + 28 tRNA Val + 43 tRNA Arg + 88 tRNA Leu + 28 tRNA Ile + 6 tRNA Cys + 6 tRNA Trp + 2060.88 Phosphate + 69 tRNA Asp + 62 tRNA Gly + 24 tRNA Pro  (cytoplasm)
   Genes: RSc1356

22. Type III effector biosynthesis RipTPS
   11 L Lysine tRNA Lys + 26 L Threonyl tRNA Thr + 35 Glycyl tRNA Gly + 15 L Tyrosyl tRNA Tyr + 38 L Valyl tRNA Val + 36 L Seryl tRNA Ser + 51 L Leucyl tRNA Leu + 42 L Prolyl tRNA Pro + 14 L Methionyl tRNA Met + 37 L Aspartyl tRNA Asp + 12 L Asparaginyl tRNA Asn + 14 L Phenylalanyl tRNA Phe + 21 L Isoleucyl tRNA Ile + 1851.47 ATP + 24 L Glutaminyl tRNA Gln + 71 L Alanyl tRNA Ala + 10 L Tryptophanyl tRNA Trp + 61 L Arginyl tRNA Arg + 11 L Histidyl tRNA His + 5 L Cysteinyl tRNA Cys + 1851.47 H2O + 23 L Glutamyl tRNA Glu => Type III Effector RipTPS + 51 tRNA Leu + 21 tRNA Ile + 1851.47 Phosphate + 14 tRNA Phe + 24 tRNA Gln + 11 tRNA His + 38 tRNA Val + 49 tRNA Asp + 23 tRNA Glu + 5 tRNA Cys + 1851.47 proton H + 15 tRNA Tyr + 35 tRNA Gly + 10 tRNA Trp + 61 tRNA Arg + 71 tRNA Ala + 11 tRNA Lys + 1851.47 ADP + 42 tRNA Pro + 14 tRNA Met + 26 tRNA Thr + 36 tRNA Ser  (cytoplasm)
   Genes: RSp0731

23. Type III effector biosynthesis RipV1
   17 L Asparaginyl tRNA Asn + 18 L Histidyl tRNA His + 15 L Isoleucyl tRNA Ile + 15 L Tyrosyl tRNA Tyr + 12 L Methionyl tRNA Met + 22 L Lysine tRNA Lys + 76 L Arginyl tRNA Arg + 38 Glycyl tRNA Gly + 32 L Glutaminyl tRNA Gln + 44 L Seryl tRNA Ser + 14 L Phenylalanyl tRNA Phe + 41 L Prolyl tRNA Pro + 37 L Valyl tRNA Val + 2276.94 ATP + 110 L Alanyl tRNA Ala + 29 L Aspartyl tRNA Asp + 72 L Leucyl tRNA Leu + 8 L Tryptophanyl tRNA Trp + 47 L Glutamyl tRNA Glu + 2 L Cysteinyl tRNA Cys + 2276.94 H2O + 36 L Threonyl tRNA Thr => 37 tRNA Val + 32 tRNA Gln + 76 tRNA Arg + 72 tRNA Leu + 2 tRNA Cys + Type III Effector RipV1 + 2276.94 ADP + 110 tRNA Ala + 14 tRNA Phe + 2276.94 Phosphate + 41 tRNA Pro + 47 tRNA Glu + 18 tRNA His + 2276.94 proton H + 8 tRNA Trp + 15 tRNA Tyr + 36 tRNA Thr + 12 tRNA Met + 46 tRNA Asp + 22 tRNA Lys + 15 tRNA Ile + 38 tRNA Gly + 44 tRNA Ser  (cytoplasm)
   Genes: RSc1349

24. Type III effector biosynthesis RipH2
   10 L Cysteinyl tRNA Cys + 19 L Glutaminyl tRNA Gln + 12 L Phenylalanyl tRNA Phe + 11 L Tyrosyl tRNA Tyr + 42 L Seryl tRNA Ser + 27 L Lysine tRNA Lys + 7 L Tryptophanyl tRNA Trp + 123 L Alanyl tRNA Ala + 20 L Methionyl tRNA Met + 55 L Aspartyl tRNA Asp + 50 L Glutamyl tRNA Glu + 2506.3 H2O + 17 L Histidyl tRNA His + 38 L Threonyl tRNA Thr + 52 Glycyl tRNA Gly + 75 L Arginyl tRNA Arg + 48 L Prolyl tRNA Pro + 19 L Isoleucyl tRNA Ile + 48 L Valyl tRNA Val + 2506.3 ATP + 7 L Asparaginyl tRNA Asn + 74 L Leucyl tRNA Leu => 50 tRNA Glu + 2506.3 ADP + 48 tRNA Pro + Type III Effector RipH2 + 7 tRNA Trp + 52 tRNA Gly + 17 tRNA His + 2506.3 Phosphate + 19 tRNA Ile + 48 tRNA Val + 38 tRNA Thr + 10 tRNA Cys + 74 tRNA Leu + 19 tRNA Gln + 2506.3 proton H + 42 tRNA Ser + 123 tRNA Ala + 20 tRNA Met + 62 tRNA Asp + 75 tRNA Arg + 27 tRNA Lys + 11 tRNA Tyr + 12 tRNA Phe  (cytoplasm)
   Genes: RSp0215

25. Type III effector biosynthesis RipAD
   49 L Prolyl tRNA Pro + 18 L Histidyl tRNA His + 5 L Tyrosyl tRNA Tyr + 38 L Valyl tRNA Val + 36 L Glutaminyl tRNA Gln + 36 L Seryl tRNA Ser + 13 L Isoleucyl tRNA Ile + 30 L Glutamyl tRNA Glu + 12 L Cysteinyl tRNA Cys + 15 L Asparaginyl tRNA Asn + 99 L Leucyl tRNA Leu + 31 L Aspartyl tRNA Asp + 40 L Threonyl tRNA Thr + 41 Glycyl tRNA Gly + 81 L Alanyl tRNA Ala + 71 L Arginyl tRNA Arg + 15 L Methionyl tRNA Met + 2153.95 ATP + 2 L Lysine tRNA Lys + 8 L Tryptophanyl tRNA Trp + 8 L Phenylalanyl tRNA Phe + 2153.95 H2O => 2153.95 ADP + 13 tRNA Ile + 41 tRNA Gly + 2153.95 Phosphate + Type III Effector RipAD + 8 tRNA Phe + 38 tRNA Val + 5 tRNA Tyr + 99 tRNA Leu + 49 tRNA Pro + 18 tRNA His + 71 tRNA Arg + 2 tRNA Lys + 15 tRNA Met + 8 tRNA Trp + 2153.95 proton H + 40 tRNA Thr + 12 tRNA Cys + 36 tRNA Gln + 46 tRNA Asp + 30 tRNA Glu + 81 tRNA Ala + 36 tRNA Ser  (cytoplasm)
   Genes: RSp0842

26. Type III effector biosynthesis RipAG
   2 L Methionyl tRNA Met + 325.752 ATP + 5 L Threonyl tRNA Thr + 10 L Glutaminyl tRNA Gln + 9 L Seryl tRNA Ser + 5 L Aspartyl tRNA Asp + 3 L Asparaginyl tRNA Asn + 9 L Arginyl tRNA Arg + L Cysteinyl tRNA Cys + L Phenylalanyl tRNA Phe + 5 L Valyl tRNA Val + 2 L Isoleucyl tRNA Ile + 5 L Prolyl tRNA Pro + 3 L Lysine tRNA Lys + 5 L Leucyl tRNA Leu + 5 L Glutamyl tRNA Glu + 325.752 H2O + 13 L Alanyl tRNA Ala + 10 Glycyl tRNA Gly + 3 L Histidyl tRNA His + 2 L Tyrosyl tRNA Tyr => 8 tRNA Asp + 325.752 Phosphate + 5 tRNA Thr + 13 tRNA Ala + 5 tRNA Leu + 2 tRNA Ile + 2 tRNA Met + 10 tRNA Gly + Type III Effector RipAG + 5 tRNA Glu + 2 tRNA Tyr + 3 tRNA Lys + 9 tRNA Ser + 325.752 ADP + 3 tRNA His + tRNA Phe + 5 tRNA Val + 10 tRNA Gln + tRNA Cys + 5 tRNA Pro + 325.752 proton H + 9 tRNA Arg  (cytoplasm)
   Genes: RSc0824

27. Type III effector biosynthesis RipAU
   2 L Methionyl tRNA Met + 3 L Tryptophanyl tRNA Trp + 2 L Asparaginyl tRNA Asn + 14 L Lysine tRNA Lys + 7 L Glutaminyl tRNA Gln + 25 Glycyl tRNA Gly + 14 L Valyl tRNA Val + 6 L Tyrosyl tRNA Tyr + 10 L Isoleucyl tRNA Ile + L Cysteinyl tRNA Cys + 20 L Seryl tRNA Ser + 910.776 ATP + 4 L Histidyl tRNA His + 910.776 H2O + 20 L Aspartyl tRNA Asp + 17 L Glutamyl tRNA Glu + 7 L Phenylalanyl tRNA Phe + 10 L Threonyl tRNA Thr + 24 L Arginyl tRNA Arg + 27 L Prolyl tRNA Pro + 24 L Leucyl tRNA Leu + 37 L Alanyl tRNA Ala => 910.776 ADP + 10 tRNA Ile + 20 tRNA Ser + 10 tRNA Thr + Type III Effector RipAU + 27 tRNA Pro + 3 tRNA Trp + 4 tRNA His + 2 tRNA Met + 24 tRNA Arg + 14 tRNA Val + 37 tRNA Ala + 6 tRNA Tyr + 7 tRNA Phe + 7 tRNA Gln + 24 tRNA Leu + 910.776 Phosphate + tRNA Cys + 17 tRNA Glu + 22 tRNA Asp + 25 tRNA Gly + 910.776 proton H + 14 tRNA Lys  (cytoplasm)
   Genes: RSp1460

28. Type III effector biosynthesis RipS1
   55 L Methionyl tRNA Met + 60 L Asparaginyl tRNA Asn + 61 L Histidyl tRNA His + 107 L Threonyl tRNA Thr + 149 L Prolyl tRNA Pro + 40 L Tyrosyl tRNA Tyr + 58 L Phenylalanyl tRNA Phe + 130 L Aspartyl tRNA Asp + 7821.37 H2O + 36 L Tryptophanyl tRNA Trp + 118 L Valyl tRNA Val + 215 L Arginyl tRNA Arg + 133 L Glutamyl tRNA Glu + 171 Glycyl tRNA Gly + 7821.37 ATP + 22 L Cysteinyl tRNA Cys + 338 L Alanyl tRNA Ala + 126 L Glutaminyl tRNA Gln + 98 L Seryl tRNA Ser + 293 L Leucyl tRNA Leu + 84 L Lysine tRNA Lys + 59 L Isoleucyl tRNA Ile => 7821.37 Phosphate + 7821.37 ADP + 338 tRNA Ala + 118 tRNA Val + Type III Effector RipS1 + 190 tRNA Asp + 84 tRNA Lys + 293 tRNA Leu + 126 tRNA Gln + 149 tRNA Pro + 36 tRNA Trp + 59 tRNA Ile + 55 tRNA Met + 61 tRNA His + 7821.37 proton H + 40 tRNA Tyr + 98 tRNA Ser + 58 tRNA Phe + 107 tRNA Thr + 22 tRNA Cys + 133 tRNA Glu + 171 tRNA Gly + 215 tRNA Arg  (cytoplasm)
   Genes: RSc3401

29. Type III effector biosynthesis RipZ
   64 L Valyl tRNA Val + 47 L Isoleucyl tRNA Ile + 106 L Leucyl tRNA Leu + 83 L Threonyl tRNA Thr + 31 L Methionyl tRNA Met + 66 L Glutamyl tRNA Glu + 78 L Seryl tRNA Ser + 81 L Aspartyl tRNA Asp + 91 Glycyl tRNA Gly + 21 L Tyrosyl tRNA Tyr + 100 L Prolyl tRNA Pro + 4547.23 ATP + 65 L Lysine tRNA Lys + 37 L Asparaginyl tRNA Asn + 4547.23 H2O + 32 L Histidyl tRNA His + 96 L Arginyl tRNA Arg + 25 L Phenylalanyl tRNA Phe + 10 L Tryptophanyl tRNA Trp + 85 L Glutaminyl tRNA Gln + 245 L Alanyl tRNA Ala + 5 L Cysteinyl tRNA Cys => 4547.23 Phosphate + 4547.23 ADP + 25 tRNA Phe + 65 tRNA Lys + 32 tRNA His + 66 tRNA Glu + 85 tRNA Gln + 5 tRNA Cys + 31 tRNA Met + 83 tRNA Thr + 64 tRNA Val + Type III Effector RipZ + 245 tRNA Ala + 4547.23 proton H + 10 tRNA Trp + 96 tRNA Arg + 106 tRNA Leu + 118 tRNA Asp + 78 tRNA Ser + 21 tRNA Tyr + 100 tRNA Pro + 47 tRNA Ile + 91 tRNA Gly  (cytoplasm)
   Genes: RSp1031

30. Type III effector biosynthesis RipAE
   39 L Histidyl tRNA His + 13 L Methionyl tRNA Met + 41 L Threonyl tRNA Thr + 38 L Seryl tRNA Ser + 3 L Cysteinyl tRNA Cys + 21 L Asparaginyl tRNA Asn + 9 L Tyrosyl tRNA Tyr + 5 L Tryptophanyl tRNA Trp + 30 L Glutamyl tRNA Glu + 39 L Prolyl tRNA Pro + 37 L Aspartyl tRNA Asp + 37 L Valyl tRNA Val + 2137.33 ATP + 71 L Leucyl tRNA Leu + 30 L Lysine tRNA Lys + 22 L Glutaminyl tRNA Gln + 92 L Alanyl tRNA Ala + 45 L Arginyl tRNA Arg + 19 L Isoleucyl tRNA Ile + 2137.33 H2O + 10 L Phenylalanyl tRNA Phe + 42 Glycyl tRNA Gly => Type III Effector RipAE + 37 tRNA Val + 2137.33 Phosphate + 22 tRNA Gln + 45 tRNA Arg + 13 tRNA Met + 19 tRNA Ile + 41 tRNA Thr + 5 tRNA Trp + 42 tRNA Gly + 2137.33 proton H + 10 tRNA Phe + 3 tRNA Cys + 71 tRNA Leu + 38 tRNA Ser + 58 tRNA Asp + 92 tRNA Ala + 39 tRNA Pro + 30 tRNA Glu + 2137.33 ADP + 30 tRNA Lys + 39 tRNA His + 9 tRNA Tyr  (cytoplasm)
   Genes: RSc0321

31. Type III effector biosynthesis RipL
   135 L Leucyl tRNA Leu + 34 L Methionyl tRNA Met + 47 L Isoleucyl tRNA Ile + 26 L Phenylalanyl tRNA Phe + 87 L Glutamyl tRNA Glu + 113 L Arginyl tRNA Arg + 77 L Prolyl tRNA Pro + 33 L Histidyl tRNA His + 15 L Tryptophanyl tRNA Trp + 87 L Aspartyl tRNA Asp + 54 L Glutaminyl tRNA Gln + 4663.57 H2O + 28 L Asparaginyl tRNA Asn + 18 L Tyrosyl tRNA Tyr + 89 L Valyl tRNA Val + 17 L Cysteinyl tRNA Cys + 4663.57 ATP + 93 Glycyl tRNA Gly + 37 L Lysine tRNA Lys + 87 L Seryl tRNA Ser + 57 L Threonyl tRNA Thr + 269 L Alanyl tRNA Ala => 4663.57 ADP + 17 tRNA Cys + 37 tRNA Lys + 4663.57 Phosphate + 93 tRNA Gly + 26 tRNA Phe + 15 tRNA Trp + 34 tRNA Met + 269 tRNA Ala + 57 tRNA Thr + 87 tRNA Glu + 33 tRNA His + 113 tRNA Arg + 18 tRNA Tyr + 87 tRNA Ser + 135 tRNA Leu + 54 tRNA Gln + 77 tRNA Pro + 89 tRNA Val + 4663.57 proton H + 47 tRNA Ile + Type III Effector RipL + 115 tRNA Asp  (cytoplasm)
   Genes: RSp0193

32. Type III effector biosynthesis RipS2
   52 L Methionyl tRNA Met + 122 L Valyl tRNA Val + 8253.49 H2O + 131 L Glutamyl tRNA Glu + 152 Glycyl tRNA Gly + 35 L Tryptophanyl tRNA Trp + 71 L Histidyl tRNA His + 119 L Glutaminyl tRNA Gln + 8253.49 ATP + 281 L Leucyl tRNA Leu + 129 L Threonyl tRNA Thr + 36 L Cysteinyl tRNA Cys + 63 L Phenylalanyl tRNA Phe + 62 L Asparaginyl tRNA Asn + 87 L Lysine tRNA Lys + 117 L Seryl tRNA Ser + 163 L Aspartyl tRNA Asp + 30 L Tyrosyl tRNA Tyr + 366 L Alanyl tRNA Ala + 70 L Isoleucyl tRNA Ile + 235 L Arginyl tRNA Arg + 162 L Prolyl tRNA Pro => 70 tRNA Ile + 122 tRNA Val + 119 tRNA Gln + 366 tRNA Ala + 52 tRNA Met + 235 tRNA Arg + 162 tRNA Pro + 87 tRNA Lys + 225 tRNA Asp + 131 tRNA Glu + 36 tRNA Cys + 30 tRNA Tyr + 152 tRNA Gly + 8253.49 proton H + 63 tRNA Phe + Type III Effector RipS2 + 281 tRNA Leu + 117 tRNA Ser + 35 tRNA Trp + 8253.49 Phosphate + 129 tRNA Thr + 8253.49 ADP + 71 tRNA His  (cytoplasm)
   Genes: RSp1374

33. Type III effector biosynthesis RipK
   18 L Histidyl tRNA His + 1917.95 H2O + 43 L Seryl tRNA Ser + 37 L Arginyl tRNA Arg + 18 L Phenylalanyl tRNA Phe + 23 L Methionyl tRNA Met + 34 L Threonyl tRNA Thr + 34 L Isoleucyl tRNA Ile + 34 L Valyl tRNA Val + 4 L Cysteinyl tRNA Cys + L Tryptophanyl tRNA Trp + 30 L Lysine tRNA Lys + 41 L Aspartyl tRNA Asp + 24 L Glutaminyl tRNA Gln + 14 L Tyrosyl tRNA Tyr + 16 L Asparaginyl tRNA Asn + 45 L Leucyl tRNA Leu + 1917.95 ATP + 31 L Glutamyl tRNA Glu + 47 Glycyl tRNA Gly + 30 L Prolyl tRNA Pro + 53 L Alanyl tRNA Ala => 47 tRNA Gly + 34 tRNA Thr + 34 tRNA Ile + 34 tRNA Val + 37 tRNA Arg + 18 tRNA Phe + 24 tRNA Gln + 30 tRNA Pro + 43 tRNA Ser + 1917.95 ADP + 23 tRNA Met + 31 tRNA Glu + 1917.95 Phosphate + 53 tRNA Ala + 18 tRNA His + 1917.95 proton H + 57 tRNA Asp + 14 tRNA Tyr + Type III Effector RipK + 4 tRNA Cys + 45 tRNA Leu + tRNA Trp + 30 tRNA Lys  (cytoplasm)
   Genes: RSp0216

34. Type III effector biosynthesis RipAM
   5 L Asparaginyl tRNA Asn + 2 L Methionyl tRNA Met + 11 L Prolyl tRNA Pro + 511.896 H2O + 2 L Tryptophanyl tRNA Trp + 6 L Isoleucyl tRNA Ile + 12 L Arginyl tRNA Arg + L Tyrosyl tRNA Tyr + 15 L Valyl tRNA Val + 14 Glycyl tRNA Gly + 5 L Glutaminyl tRNA Gln + L Phenylalanyl tRNA Phe + 24 L Alanyl tRNA Ala + 11 L Leucyl tRNA Leu + 7 L Seryl tRNA Ser + 6 L Aspartyl tRNA Asp + 12 L Glutamyl tRNA Glu + 511.896 ATP + 12 L Threonyl tRNA Thr + 5 L Lysine tRNA Lys + 3 L Histidyl tRNA His => 5 tRNA Gln + Type III Effector RipAM + 511.896 Phosphate + 12 tRNA Glu + 2 tRNA Met + 511.896 ADP + 6 tRNA Ile + 12 tRNA Thr + 24 tRNA Ala + 2 tRNA Trp + 5 tRNA Lys + 14 tRNA Gly + 3 tRNA His + 511.896 proton H + tRNA Phe + 11 tRNA Pro + 11 tRNA Leu + 7 tRNA Ser + 12 tRNA Arg + tRNA Tyr + 15 tRNA Val + 11 tRNA Asp  (cytoplasm)
   Genes: RSc3272

35. Type III effector biosynthesis RipC1
   74 Glycyl tRNA Gly + 41 L Threonyl tRNA Thr + 25 L Lysine tRNA Lys + 36 L Isoleucyl tRNA Ile + 3134.53 ATP + 21 L Asparaginyl tRNA Asn + 23 L Methionyl tRNA Met + 89 L Leucyl tRNA Leu + 63 L Aspartyl tRNA Asp + 73 L Arginyl tRNA Arg + 3134.53 H2O + 17 L Phenylalanyl tRNA Phe + 50 L Glutaminyl tRNA Gln + 62 L Valyl tRNA Val + 7 L Cysteinyl tRNA Cys + 134 L Alanyl tRNA Ala + 8 L Tryptophanyl tRNA Trp + 14 L Tyrosyl tRNA Tyr + 66 L Seryl tRNA Ser + 72 L Prolyl tRNA Pro + 24 L Histidyl tRNA His + 44 L Glutamyl tRNA Glu => 84 tRNA Asp + 73 tRNA Arg + 24 tRNA His + 62 tRNA Val + 89 tRNA Leu + 50 tRNA Gln + 134 tRNA Ala + 23 tRNA Met + 41 tRNA Thr + Type III Effector RipC1 + 25 tRNA Lys + 36 tRNA Ile + 74 tRNA Gly + 8 tRNA Trp + 3134.53 ADP + 44 tRNA Glu + 66 tRNA Ser + 14 tRNA Tyr + 3134.53 Phosphate + 7 tRNA Cys + 3134.53 proton H + 72 tRNA Pro + 17 tRNA Phe  (cytoplasm)
   Genes: RSp1239

36. Type III effector biosynthesis RipA4
   106 Glycyl tRNA Gly + 95 L Seryl tRNA Ser + 41 L Isoleucyl tRNA Ile + 4420.92 ATP + 46 L Lysine tRNA Lys + 83 L Threonyl tRNA Thr + 19 L Methionyl tRNA Met + 66 L Aspartyl tRNA Asp + 4420.92 H2O + 133 L Leucyl tRNA Leu + 95 L Prolyl tRNA Pro + 67 L Glutamyl tRNA Glu + 16 L Tryptophanyl tRNA Trp + 221 L Alanyl tRNA Ala + 37 L Histidyl tRNA His + 59 L Glutaminyl tRNA Gln + 117 L Arginyl tRNA Arg + 19 L Tyrosyl tRNA Tyr + 58 L Valyl tRNA Val + 8 L Cysteinyl tRNA Cys + 25 L Phenylalanyl tRNA Phe + 19 L Asparaginyl tRNA Asn => 58 tRNA Val + 67 tRNA Glu + Type III Effector RipA4 + 8 tRNA Cys + 25 tRNA Phe + 59 tRNA Gln + 37 tRNA His + 19 tRNA Tyr + 117 tRNA Arg + 41 tRNA Ile + 4420.92 proton H + 4420.92 Phosphate + 106 tRNA Gly + 83 tRNA Thr + 221 tRNA Ala + 16 tRNA Trp + 4420.92 ADP + 95 tRNA Ser + 85 tRNA Asp + 19 tRNA Met + 95 tRNA Pro + 133 tRNA Leu + 46 tRNA Lys  (cytoplasm)
   Genes: RSp0847

37. Type III effector biosynthesis RipH1
   18 L Histidyl tRNA His + 2542.86 H2O + 50 Glycyl tRNA Gly + 14 L Asparaginyl tRNA Asn + 2542.86 ATP + 6 L Tyrosyl tRNA Tyr + 13 L Phenylalanyl tRNA Phe + 70 L Leucyl tRNA Leu + 9 L Cysteinyl tRNA Cys + 68 L Arginyl tRNA Arg + 32 L Glutaminyl tRNA Gln + 18 L Methionyl tRNA Met + 29 L Lysine tRNA Lys + 131 L Alanyl tRNA Ala + 52 L Prolyl tRNA Pro + 41 L Aspartyl tRNA Asp + 54 L Glutamyl tRNA Glu + 24 L Isoleucyl tRNA Ile + 45 L Seryl tRNA Ser + 10 L Tryptophanyl tRNA Trp + 45 L Valyl tRNA Val + 36 L Threonyl tRNA Thr => 32 tRNA Gln + 52 tRNA Pro + 2542.86 Phosphate + 68 tRNA Arg + 24 tRNA Ile + 45 tRNA Val + 131 tRNA Ala + 70 tRNA Leu + 29 tRNA Lys + 55 tRNA Asp + 45 tRNA Ser + 50 tRNA Gly + 18 tRNA Met + 18 tRNA His + 6 tRNA Tyr + 13 tRNA Phe + 10 tRNA Trp + 2542.86 proton H + 2542.86 ADP + 36 tRNA Thr + Type III Effector RipH1 + 54 tRNA Glu + 9 tRNA Cys  (cytoplasm)
   Genes: RSc1386

38. Type III effector biosynthesis RipQ
   11 L Lysine tRNA Lys + 5 L Tyrosyl tRNA Tyr + 30 L Arginyl tRNA Arg + 32 L Prolyl tRNA Pro + 1721.83 ATP + 10 L Asparaginyl tRNA Asn + 12 L Methionyl tRNA Met + 97 L Alanyl tRNA Ala + 7 L Tryptophanyl tRNA Trp + 18 L Isoleucyl tRNA Ile + 1721.83 H2O + 14 L Phenylalanyl tRNA Phe + 18 L Glutamyl tRNA Glu + 39 L Leucyl tRNA Leu + 20 L Aspartyl tRNA Asp + 46 L Threonyl tRNA Thr + 29 L Valyl tRNA Val + 27 L Glutaminyl tRNA Gln + 45 L Seryl tRNA Ser + 16 L Histidyl tRNA His + 42 Glycyl tRNA Gly => 97 tRNA Ala + Type III Effector RipQ + 16 tRNA His + 7 tRNA Trp + 1721.83 ADP + 29 tRNA Val + 14 tRNA Phe + 27 tRNA Gln + 45 tRNA Ser + 18 tRNA Glu + 5 tRNA Tyr + 42 tRNA Gly + 30 tRNA Asp + 46 tRNA Thr + 18 tRNA Ile + 11 tRNA Lys + 12 tRNA Met + 39 tRNA Leu + 1721.83 proton H + 1721.83 Phosphate + 32 tRNA Pro + 30 tRNA Arg  (cytoplasm)
   Genes: RSp1277

Subsystem: Macromolecule biosynthesis Type III effector